model_1 (rafaefarrukh/BSc_Thesis): Aromatic Compound degradation
Organism: an organism or community that the file does not name
4 reactions and 2 genes.
The model file names no subsystems; reactions are grouped by the subsystem or pathway that their identifiers have in BiGG, VMH, KEGG or MetaCyc, so a group may be only a fragment of its pathway.

reaction | equation | compartment | EC | gene rule | PMID
BSCT: Benzoylsuccinyl-CoA thiolase | CoA + 4 H+ + O-Succinylbenzoyl-CoA <=> Benzoyl-CoA + Succinyl-CoA | cytosol | - | - | -
SUCBZT1: Succinyl:benzoate CoA transferase | Benzoate + 4 H+ + Succinyl-CoA <=> Benzoyl-CoA + Succinate | cytosol | - | BHNFPM_00799 | -
BZDH: Benzaldehyde dehydrogenase | Benzaldehyde + H2O + NAD+ <=> Benzoate + 2 H+ + NADH | cytosol | 1.2.1.28, 1.2.1.29 | BHNFPM_01082 | -
VNDH_2: 4-hydroxybenzaldehyde dehydrogenase | 4-Hydroxybenzaldehyde + H2O + NAD+ <=> 4-Hydroxybenzoate + 2 H+ + NADH | cytosol | 1.2.1.28, 1.2.1.64 | BHNFPM_01082 | -